A KEGG organism pathway
Organism: Pseudomonas syringae pv. syringae B728a (Prokaryotes > Bacteria > other Gammaproteobacteria > Pseudomonas)
The steps and any description are KEGG's general ones. This genome's genes are matched to them by orthology.

Reaction sequence 1
Step 1: Pantothenate => D-4'-Phosphopantothenate. ATP + Pantothenate <=> ADP + D-4'-Phosphopantothenate (R03018, EC 2.7.1.33). Catalysed by type III pantothenate kinase: Psyr_4563.
Step 2: D-4'-Phosphopantothenate => (R)-4'-Phosphopantothenoyl-L-cysteine. CTP + D-4'-Phosphopantothenate + L-Cysteine <=> CMP + Diphosphate + (R)-4'-Phosphopantothenoyl-L-cysteine (R04231, EC 6.3.2.5). Catalysed by phosphopantothenoylcysteine decarboxylase / phosphopantothenate---cysteine ligase: Psyr_0221.
Step 3: (R)-4'-Phosphopantothenoyl-L-cysteine => Pantetheine 4'-phosphate. (R)-4'-Phosphopantothenoyl-L-cysteine <=> Pantetheine 4'-phosphate + CO2 (R03269, EC 4.1.1.36). Catalysed by phosphopantothenoylcysteine decarboxylase / phosphopantothenate---cysteine ligase: Psyr_0221.
Step 4: Pantetheine 4'-phosphate <=> Dephospho-CoA. ATP + Pantetheine 4'-phosphate <=> Diphosphate + Dephospho-CoA (R03035, EC 2.7.7.3). Catalysed by pantetheine-phosphate adenylyltransferase: Psyr_4758.
Step 5: Dephospho-CoA => CoA. ATP + Dephospho-CoA <=> ADP + CoA (R00130, EC 2.7.1.24). Catalysed by dephospho-CoA kinase: Psyr_0795.

Reaction sequence 2 (genes listed for only part of it)
Step 1: L-Valine <=> 3-Methyl-2-oxobutanoic acid. L-Valine + 2-Oxoglutarate <=> 3-Methyl-2-oxobutanoic acid + L-Glutamate (R01214, EC 2.6.1.42). Catalysed by branched-chain amino acid aminotransferase: Psyr_1148.
Step 2: 3-Methyl-2-oxobutanoic acid => 2-Dehydropantoate. 5,10-Methylenetetrahydrofolate + 3-Methyl-2-oxobutanoic acid + H2O <=> Tetrahydrofolate + 2-Dehydropantoate (R01226, EC 2.1.2.11). Catalysed by 3-methyl-2-oxobutanoate hydroxymethyltransferase: Psyr_0828.
Step 3: 2-Dehydropantoate <=> (R)-Pantoate. (R)-Pantoate + NADP+ <=> 2-Dehydropantoate + NADPH + H+ (R02472, EC 1.1.1.169). Catalysed by 2-dehydropantoate 2-reductase: Psyr_2074, Psyr_4088.
Step 4: New starting compound: L-Aspartate => beta-Alanine. Reaction R00489. No gene is listed for this step.
Step 5: (R)-Pantoate + beta-Alanine => Pantothenate. ATP + (R)-Pantoate + beta-Alanine <=> AMP + Diphosphate + Pantothenate (R02473, EC 6.3.2.1). Catalysed by pantoate--beta-alanine ligase: Psyr_0827.

Further reactions
- 3-Aminopropanal => beta-Alanine. 3-Aminopropanal + NAD+ + H2O <=> beta-Alanine + NADH + H+ (R00904, EC 1.2.1.3). Catalysed by aldehyde dehydrogenase (NAD+): Psyr_3402, Psyr_3524.
- Pantetheine 4'-phosphate <=> Dephospho-CoA. Dephospho-CoA + H2O <=> Pantetheine 4'-phosphate + AMP (R03036, EC 3.6.1.9). Catalysed by nucleoside triphosphate diphosphatase: Psyr_3694.
- CoA + Apo-[acyl-carrier protein] => Acyl-carrier protein + Adenosine 3',5'-bisphosphate. CoA + Apo-[acyl-carrier protein] <=> Adenosine 3',5'-bisphosphate + Acyl-carrier protein (R01625, EC 2.7.8.7, 2.7.8.-). Catalysed by enterobactin synthetase component D / holo-[acyl-carrier protein] synthase: Psyr_3713; 4'-phosphopantetheinyl transferase: Psyr_4661.
- Acyl-carrier protein => Pantetheine 4'-phosphate + Apo-[acyl-carrier protein]. Acyl-carrier protein + H2O <=> Pantetheine 4'-phosphate + Apo-[acyl-carrier protein] (R01623, EC 3.1.4.14). Catalysed by acyl carrier protein phosphodiesterase: Psyr_4050.
- Pyruvate => (S)-2-Acetolactate. (S)-2-Acetolactate + CO2 <=> 2 Pyruvate (R00226, EC 2.2.1.6). Catalysed by acetolactate synthase I/II/III large subunit: Psyr_0846; acetolactate synthase I/III small subunit: Psyr_0847.
- (S)-2-Acetolactate => (R)-2,3-Dihydroxy-3-methylbutanoate. (R)-2,3-Dihydroxy-3-methylbutanoate + NADP+ <=> (S)-2-Acetolactate + NADPH + H+ (R04439, EC 1.1.1.86). Catalysed by ketol-acid reductoisomerase: Psyr_0848.
- (R)-2,3-Dihydroxy-3-methylbutanoate => 3-Methyl-2-oxobutanoic acid. (R)-2,3-Dihydroxy-3-methylbutanoate <=> 3-Methyl-2-oxobutanoic acid + H2O (R04441, EC 4.2.1.9). Catalysed by dihydroxy-acid dehydratase: Psyr_0469.
- 3-Ureidopropionate => beta-Alanine. 3-Ureidopropionate + H2O <=> beta-Alanine + CO2 + Ammonia (R00905, EC 3.5.1.6). Catalysed by beta-ureidopropionase / N-carbamoyl-L-amino-acid hydrolase: Psyr_3056.
- Pantetheine => Pantetheine 4'-phosphate. ATP + Pantetheine <=> ADP + Pantetheine 4'-phosphate (R02971, EC 2.7.1.33). Catalysed by type III pantothenate kinase: Psyr_4563.
- N-((R)-Pantothenoyl)-L-cysteine => (R)-4'-Phosphopantothenoyl-L-cysteine. ATP + N-((R)-Pantothenoyl)-L-cysteine <=> ADP + (R)-4'-Phosphopantothenoyl-L-cysteine (R04391, EC 2.7.1.33). Catalysed by type III pantothenate kinase: Psyr_4563.

Name of this pathway: Pantothenate and CoA biosynthesis - Pseudomonas syringae pv. syringae B728a
KEGG pathway psb00770
Class: Metabolism > Metabolism of cofactors and vitamins

Modules complete in this genome
- Valine/isoleucine biosynthesis, pyruvate => valine / 2-oxobutanoate => isoleucine (M00019)
- Coenzyme A biosynthesis, pantothenate => CoA (M00120)
